Tetrahydrobiopterin metabolism in Escherichia coli KTE8
Subsystem of AGORA2 Escherichia coli KTE8, a genome-scale metabolic model of Escherichia coli KTE8, version 2.01. It holds 3 reactions and 2 genes.

1. 6, 7-Dihydropteridine Reductase (DHPR), EC 1.5.1.34
   6,7-dihydrobiopterin + H+ + NADH => NAD+ + 5,6,7,8-tetrahydrobiopterin  (cytosol)
   Genes: WCI_RS20350

2. GTP Cyclohydrolase I (GTPCI), EC 3.5.4.16
   GTP + H2O => 7,8-dihydroneopterin 3-triphosphate(4-) + Formate + H+  (cytosol)
   Genes: 1169328.3.2413_1.peg

3. NADPH:6, 7-Dihydropteridine Oxidoreductase Ec:1.5.1.34 (r0398)
   6,7-dihydrobiopterin + H+ + NADPH => NADP+ + 5,6,7,8-tetrahydrobiopterin  (cytosol)
   Genes: WCI_RS20350